A KEGG organism pathway
Organism: Sphingosinithalassobacter sp. LHW66-3 (Prokaryotes > Bacteria > Alphaproteobacteria > Sphingosinithalassobacter)
Genes are placed on KEGG's reference pathway by orthology. The organism may not use every step.
Only part of this genome's gene assignments is listed here.

Reaction sequence 1 (genes listed for only part of it)
Step 1: Glycine + Lipoylprotein => [Protein]-S8-aminomethyldihydrolipoyllysine + CO2. Reaction R03425.
Step 2: [Protein]-S8-aminomethyldihydrolipoyllysine + Tetrahydrofolate <=> Dihydrolipoylprotein + 5,10-Methylenetetrahydrofolate + Ammonia (R04125, EC 2.1.2.10). Catalysed by glycine cleavage system T protein (aminomethyltransferase): gcvT (ACQ450_14480).
Step 3: Dihydrolipoylprotein => Lipoylprotein. Dihydrolipoylprotein + NAD+ <=> Lipoylprotein + NADH + H+ (R03815, EC 1.8.1.4). Catalysed by dihydrolipoyl dehydrogenase: lpdA (ACQ450_06570), lpdA (ACQ450_12545).
Step 4: From the substrate of step 2: Glycine + Tetrahydrofolate => Ammonia + 5,10-Methylenetetrahydrofolate. Glycine + Tetrahydrofolate + NAD+ <=> 5,10-Methylenetetrahydrofolate + Ammonia + CO2 + NADH + H+ (R01221, EC 1.4.1.27). Catalysed by dihydrolipoyl dehydrogenase: lpdA; glycine cleavage system T protein (aminomethyltransferase): gcvT.

Further reactions
  Acetyl-CoA => Malonyl-CoA. ATP + Acetyl-CoA + HCO3- <=> ADP + Orthophosphate + Malonyl-CoA (R00742, EC 6.4.1.2). Catalysed by acetyl-CoA carboxylase, biotin carboxylase subunit: accC (ACQ450_06250).
  (R)-Methylmalonyl-CoA <=> Succinyl-CoA (R00833, EC 5.4.99.2). Catalysed by methylmalonyl-CoA mutase: scpA (ACQ450_04000).
  Fumarate <=> (S)-Malate. (S)-Malate <=> Fumarate + H2O (R01082, EC 4.2.1.2). Catalysed by fumarate hydratase, class II: fumC (ACQ450_07025).
  Succinate <=> Succinyl-CoA. ATP + Succinate + CoA <=> ADP + Orthophosphate + Succinyl-CoA (R00405, EC 6.2.1.5). Catalysed by succinyl-CoA synthetase alpha subunit: sucD (ACQ450_12565); succinyl-CoA synthetase beta subunit: sucC (ACQ450_10475).
  3-Phospho-D-glyceroyl phosphate <=> D-Glyceraldehyde 3-phosphate. D-Glyceraldehyde 3-phosphate + Orthophosphate + NAD+ <=> 3-Phospho-D-glyceroyl phosphate + NADH + H+ (R01061, EC 1.2.1.12). Catalysed by glyceraldehyde 3-phosphate dehydrogenase (phosphorylating): gap (ACQ450_03120).
  Pyruvate => Phosphoenolpyruvate. ATP + Pyruvate + Orthophosphate <=> AMP + Phosphoenolpyruvate + Diphosphate (R00206, EC 2.7.9.1). Catalysed by pyruvate, orthophosphate dikinase: ppdK (ACQ450_14400).
  3-Phospho-D-glycerate <=> 2-Phospho-D-glycerate. 2-Phospho-D-glycerate <=> 3-Phospho-D-glycerate (R01518, EC 5.4.2.11). Catalysed by 2,3-bisphosphoglycerate-dependent phosphoglycerate mutase: gpmA (ACQ450_08240).
  Phosphoenolpyruvate => Pyruvate. ATP + Pyruvate <=> ADP + Phosphoenolpyruvate (R00200, EC 2.7.1.40). Catalysed by pyruvate kinase: pyk (ACQ450_08200).
  Acetate => Acetyl-CoA. ATP + Acetate + CoA <=> AMP + Diphosphate + Acetyl-CoA (R00235, EC 6.2.1.1). Catalysed by acetyl-CoA synthetase: acs (ACQ450_12705).
  Pyruvate => Acetyl-CoA. Pyruvate + CoA + NAD+ <=> Acetyl-CoA + CO2 + NADH + H+ (R00209, EC 1.2.1.104). Catalysed by dihydrolipoyl dehydrogenase: lpdA.
  2-Oxoglutarate => Succinyl-CoA. 2-Oxoglutarate + CoA + NAD+ <=> Succinyl-CoA + CO2 + NADH + H+ (R08549, EC 1.2.1.105). Catalysed by dihydrolipoyl dehydrogenase: lpdA.

The pathway described above: Carbon metabolism - Sphingosinithalassobacter sp. LHW66-3
KEGG pathway splw01200
Class: Pathway map

Carbon metabolism is the most basic aspect of life. This map presents an overall view of central carbon metabolism, where the number of carbons is shown for each compound denoted by a circle, excluding a cofactor (CoA, CoM, THF, or THMPT) that is replaced by an asterisk. The map contains carbon utilization pathways of glycolysis (map00010), pentose phosphate pathway (map00030), and citrate cycle (map00020), and six known carbon fixation pathways (map00710 and map00720) as well as some pathways of methane metabolism (map00680). The six carbon fixation pathways are: (1) reductive pentose phosphate cycle (Calvin cycle) in plants and cyanobacteria that perform oxygenic photosynthesis, (2) reductive citrate cycle in photosynthetic green sulfur bacteria and some chemolithoautotrophs, (3) 3-hydroxypropionate bi-cycle in photosynthetic green nonsulfur bacteria, two variants of 4-hydroxybutyrate pathways in Crenarchaeota called (4) hydroxypropionate-hydroxybutyrate cycle and (5) dicarboxylate-hydroxybutyrate cycle, and (6) reductive acetyl-CoA pathway in methanogenic bacteria.
